C_scindens_ATCC35704 (cumbof/muODE): mycobacterial sulfolipid biosynthesis
Organism: an organism or community that the file does not name
6 reactions and 3 genes.

1. Dodecanoyl-[acyl-carrier-protein] hydrolase, EC 3.1.2.21
   H2O + Dodecanoyl-ACP -> H+ + ACP + ddca  (cytosol)
   Genes: CP036170_1_2129 or CP036170_1_2131 or CP036170_1_2639
   KEGG R04014; MetaNetX MNXR108591

2. fatty-acyl-ACP hydrolase, EC 3.1.2.14
   H2O + Decanoyl-ACP -> H+ + ACP + Decanoate  (cytosol)
   KEGG R08158; MetaNetX MNXR111735

3. fatty-acyl-ACP hydrolase, EC 3.1.2.14
   H2O + Myristoyl-ACP -> H+ + ACP + Myristic acid  (cytosol)
   KEGG R08159; MetaNetX MNXR111736

4. fatty-acyl-ACP hydrolase, EC 3.1.2.14
   H2O + Octanoyl-ACP -> H+ + ACP + octanoate  (cytosol)
   KEGG R08157; MetaNetX MNXR111734

5. fatty-acyl-ACP hydrolase, EC 3.1.2.14
   H2O + Octadecanoyl-ACP -> H+ + ACP + ocdca  (cytosol)

6. RXN-9548, EC 3.1.2.14
   H2O + Stearoyl-[acyl-carrier protein] -> H+ + ACP + ocdca  (cytosol)

Genes: CP036170_1_2129, CP036170_1_2131, CP036170_1_2639